Pathway: Nitrogen cycle - Psychrobacter sp. P11G5
KEGG pathway psyg01310
Organism: Psychrobacter sp. P11G5 (Prokaryotes > Bacteria > other Gammaproteobacteria > Psychrobacter)
The steps and any description are KEGG's general ones. This genome's genes are matched to them by orthology.
Class: Pathway map

## Dissimilatory nitrate reduction, nitrate => ammonia (module M00530, partly present)
(1) Nitrate => Nitrite. Nitrite + Acceptor + H2O <=> Nitrate + Reduced acceptor (R00798, EC 1.7.99.-). Catalysed by nitrate reductase / nitrite oxidoreductase, alpha subunit: narZ (AK825_10725); nitrate reductase / nitrite oxidoreductase, beta subunit: narH (AK825_10720); nitrate reductase gamma subunit: AK825_10710. Alternatively: Nitrate + Hydroquinone <=> Nitrite + Quinone + H2O (R09497, EC 1.7.5.1). Catalysed by nitrate reductase / nitrite oxidoreductase, alpha subunit: narZ; nitrate reductase / nitrite oxidoreductase, beta subunit: narH; nitrate reductase gamma subunit: AK825_10710.
(2) Nitrite => Ammonia. Reaction R00787 or R05712. No gene is listed for this step.
